Generated by homology with MetaCyc database (JunGeng/Microbiota-D3): factor 430 biosynthesis
Organism: Veillonella parvula DSM 2008
3 reactions and 2 genes.

1. Ni-sirohydrochlorin a,c-diamide synthase (RXN-8060), EC 6.3.5.12
   2 ATP + Ni-sirohydrochlorin + 2 L-glutamine + 2 H2O -> 2 ADP + Ni-sirohydrochlorin a,c-diamide + 2 L-glutamate + 2 H+ + 2 phosphate  (system)
   Genes: CKV63_RS05750
   Rhea 52897

2. uroporphyrinogen-III C-methyltransferase;uroporphyrin-III (C2)-methyltransferase;S-adenosyl-L-methionine:uroporphyrinogen-III C-methyltransferase;uroporphyrinogen-III (C2)-methyltransferase (UROPORIIIMETHYLTRANSA-RXN)
   S-Adenosyl-L-methionine + uroporphyrinogen-III -> S-adenosyl-L-homocysteine + precorrin-1 + H+  (system)
   Genes: cobA
   Rhea 19090; KEGG R07237

3. uroporphyrinogen-III (C7)-methyltransferase;uroporphyrin-III (C7)-methyltransferase;precorrin-1 C-methyltransferase;S-adenosyl-L-methionine:precorrin-1 C-methyltransferase (RXN-8675)
   precorrin-1 + S-Adenosyl-L-methionine -> S-adenosyl-L-homocysteine + precorrin-2  (system)
   Genes: cobA
   Rhea 21973; KEGG R07238

Genes: cobA, CKV63_RS05750